Novobiocin biosynthesis in Vibrio parahaemolyticus BB22OP
Subsystem of Path2Models BMID000000142183, a genome-scale metabolic model of Vibrio parahaemolyticus BB22OP. It holds 2 reactions and 3 genes.
The model assigns no subsystems; reactions are grouped by the KEGG pathway of their KEGG reaction, so a group may be only a fragment of its pathway. Arrows are two-way because the pipeline did not curate directions.

1. L-tyrosine:2-oxoglutarate aminotransferase, EC 2.6.1.1, 2.6.1.5, 2.6.1.57, 2.6.1.9
   2-oxoglutarate + L-tyrosine zwitterion ⇌ 3-(4-hydroxyphenyl)pyruvate + L-glutamate  (intracellular)
   Genes: VPBB_1066 or VPBB_1741

2. Prephenate:NAD+ oxidoreductase(decarboxylating), EC 1.3.1.12, 1.3.1.43, 1.3.1.52
   prephenate + NAD(+) ⇌ NADH(2-) + CO(2) + 3-(4-hydroxyphenyl)pyruvate  (intracellular)
   Genes: VPBB_0521

Genes: VPBB_1066, VPBB_1741, VPBB_0521